One subsystem of Path2Models BMID000000141493, a genome-scale metabolic model of Thermotoga lettingae (strain ATCC BAA-301 / DSM 14385 / TMO): 35 reactions and 40 genes.
The model assigns no subsystems; reactions are grouped by the KEGG pathway of their KEGG reaction, so a group may be only a fragment of its pathway. Arrows are two-way because the pipeline did not curate directions.

1. L-cystathionine cysteine-lyase (deaminating; 2-oxobutanoate-forming), EC 4.4.1.1
   H2O + L-cystathionine dizwitterion ⇌ NH4(+) + 2-oxobutanoate + L-cysteine zwitterion  (intracellular)
   Genes: Tlet_0460 or MetaCyc_GI64_465_MONOMER
   KEGG R01001

2. O-Succinyl-L-homoserine succinate-lyase (deaminating; 2-oxobutanoate-forming), EC 2.5.1.48, 4.2.99.9
   H(+) + H2O + O-succinyl-L-homoserinate(1-) ⇌ 2 H(+) + NH4(+) + 2-oxobutanoate + succinate(2-)  (intracellular)
   Genes: MetaCyc_GI64_1133_MONOMER
   KEGG R00999

3. L-cystathionine L-homocysteine-lyase (deaminating; pyruvate-forming), EC 4.4.1.8
   H2O + L-cystathionine dizwitterion ⇌ homocysteine zwitterion + NH4(+) + pyruvate  (intracellular)
   Genes: Tlet_1859 or MetaCyc_GI64_1133_MONOMER
   KEGG R01286

4. 5-Methyltetrahydrofolate:L-homocysteine S-methyltransferase, EC 2.1.1.13, 2.1.1.14
   L-methionine zwitterion + (6S)-5,6,7,8-tetrahydrofolate ⇌ homocysteine zwitterion + 5-methyltetrahydrofolate(2-)  (intracellular)
   Genes: Tlet_1365 or MetaCyc_GI64_1396_MONOMER
   KEGG R00946

5. S-Adenosyl-L-homocysteine hydrolase, EC 3.3.1.1
   S-adenosyl-L-homocysteine + H2O ⇌ homocysteine zwitterion + adenosine  (intracellular)
   Genes: Tlet_0879 or MetaCyc_GI64_900_MONOMER
   KEGG R00192

6. S-Adenosyl-L-methionine:L-homocysteine S-methyltransferase, EC 2.1.1.-, 2.1.1.10
   H(+) + S-adenosyl-L-homocysteine + L-methionine zwitterion ⇌ homocysteine zwitterion + S-adenosyl-L-methionine  (intracellular)
   Genes: Tlet_1365 or MetaCyc_GI64_1396_MONOMER
   KEGG R00650

7. S-adenosyl-L-methionine carboxy-lyase [(5-deoxy-5-adenosyl)(3-aminopropyl)methylsulfonium-forming], EC 4.1.1.50
   H(+) + S-adenosyl-L-methionine ⇌ CO(2) + S-adenosylmethioninaminium  (intracellular)
   Genes: Tlet_0753 or MetaCyc_GI64_769_MONOMER
   KEGG R00178

8. S-adenosylmethioninamine:putrescine 3-aminopropyltransferase, EC 2.5.1.16
   H(+) + spermidine(3+) + 5'-S-methyl-5'-thioadenosine ⇌ putrescine + S-adenosylmethioninaminium  (intracellular)
   Genes: Tlet_0754 or MetaCyc_GI64_770_MONOMER
   KEGG R01920

9. S-adenosylmethioninamine:spermidine 3-aminopropyltransferase, EC 2.5.1.16, 2.5.1.22
   H(+) + 5'-S-methyl-5'-thioadenosine + spermine(4+) ⇌ spermidine(3+) + S-adenosylmethioninaminium  (intracellular)
   Genes: Tlet_0754
   KEGG R02869

10. ATP:L-methionine S-adenosyltransferase, EC 2.5.1.6
   H2O + ATP + L-methionine zwitterion ⇌ diphosphate(3-) + S-adenosyl-L-methionine + phosphate  (intracellular)
   Genes: Tlet_0786 or MetaCyc_GI64_802_MONOMER
   KEGG R00177

11. S-Adenosyl-L-methionine:DNA (cytosine-5-)-methyltransferase, EC 2.1.1.37
   H(+) + a DNA 5-methylcytosine + S-adenosyl-L-homocysteine ⇌ DNA-Cytosines + S-adenosyl-L-methionine  (intracellular)
   Genes: MetaCyc_GI64_1440_MONOMER
   KEGG R04858

12. Trimethylaminoacetate:L-homosysteine S-methyltransferase, EC 2.1.1.5
   homocysteine zwitterion + betaine ⇌ N,N-dimethylglycine zwitterion + L-methionine zwitterion  (intracellular)
   Genes: Tlet_1365
   KEGG R02821

13. 5-Methyltetrahydropteroyltri-L-glutamate:L-homocysteine S-methyltransferase, EC 2.1.1.14
   homocysteine zwitterion + 5-methyltetrahydropteroyltri-L-glutamate(4-) ⇌ tetrahydropteroyltri-L-glutamate(4-) + L-methionine zwitterion  (intracellular)
   Genes: Tlet_1365
   KEGG R04405

14. L-serine hydro-lyase (adding homocysteine; L-cystathionine-forming), EC 4.2.1.22
   H2O + L-cystathionine dizwitterion ⇌ homocysteine zwitterion + L-serine  (intracellular)
   Genes: MetaCyc_GI64_999_MONOMER
   KEGG R01290

15. acetyl-CoA:L-serine O-acetyltransferase, EC 2.3.1.30
   CoA + O-acetyl-L-serine zwitterion ⇌ acetyl-CoA(4-) + L-serine  (intracellular)
   Genes: Tlet_0974 or MetaCyc_GI64_1000_MONOMER
   KEGG R00586

16. L-Serine hydro-lyase, EC 4.3.1.17
   2-aminoacrylic acid + H2O ⇌ L-serine  (intracellular)
   Genes: Tlet_1944 or Tlet_1945
   KEGG R00590

17. L-Cystine L-Cysteine-lyase (deaminating), EC 4.4.1.1, 4.4.1.8
   H2O + L-cystine zwitterion ⇌ NH4(+) + pyruvate + 3-disulfanyl-L-alanine zwitterion  (intracellular)
   Genes: Tlet_1859 or Tlet_0460
   KEGG R02408

18. D-cysteine sulfide-lyase (deaminating; pyruvate-forming), EC 4.4.1.15
   H2O + D-cysteine zwitterion ⇌ H(+) + NH4(+) + pyruvate + hydrogen sulfide  (intracellular)
   Genes: Tlet_0557 or MetaCyc_GI64_568_MONOMER
   KEGG R01874

19. O3-acetyl-L-serine:hydrogen-sulfide 2-amino-2-carboxyethyltransferase, EC 2.5.1.47, 2.5.1.49, 2.5.1.65, 4.2.99.8
   acetate + L-cysteine zwitterion ⇌ O-acetyl-L-serine zwitterion + hydrogen sulfide  (intracellular)
   Genes: Tlet_0973 or MetaCyc_GI64_999_MONOMER
   KEGG R00897

20. O3-Acetyl-L-serine acetate-lyase (adding hydrogen sulfide), EC 2.5.1.47, 2.5.1.48
   H(+) + S-sulfo-L-cysteine + acetate ⇌ trioxidosulfanidosulfate(1-) + O-acetyl-L-serine zwitterion  (intracellular)
   Genes: MetaCyc_GI64_999_MONOMER
   KEGG R03132

21. L-Cysteine hydrogen-sulfide-lyase (deaminating; pyruvate-forming), EC 4.1.99.1, 4.4.1.1, 4.4.1.8
   H2O + L-cysteine zwitterion ⇌ H(+) + NH4(+) + pyruvate + hydrogen sulfide  (intracellular)
   Genes: Tlet_1859 or Tlet_0460 or MetaCyc_GI64_465_MONOMER
   KEGG R00782

22. O-Succinyl-L-homoserine succinate-lyase (adding cysteine), EC 2.5.1.48, 4.2.99.9
   H(+) + succinate(2-) + L-cystathionine dizwitterion ⇌ L-cysteine zwitterion + O-succinyl-L-homoserinate(1-)  (intracellular)
   Genes: MetaCyc_GI64_1133_MONOMER
   KEGG R03260

23. L-cysteine:2-oxoglutarate aminotransferase, EC 2.6.1.1
   2-oxoglutarate + L-cysteine zwitterion ⇌ 3-mercaptopyruvate + glutamate(1-)  (intracellular)
   Genes: Tlet_0297 or Tlet_0495
   KEGG R00896

24. 3-Mercaptolactate:NAD+ oxidoreductase, EC 1.1.1.27
   H(+) + NADH(2-) + 3-mercaptopyruvate ⇌ NAD(+) + 3-Mercaptolactate  (intracellular)
   Genes: Tlet_1246
   KEGG R03104

25. L-Homoserine:NAD+ oxidoreductase, EC 1.1.1.3
   H(+) + NADH(2-) + L-aspartate 4-semialdehyde ⇌ L-homoserine zwitterion + NAD(+)  (intracellular)
   Genes: Tlet_1364
   KEGG R01773

26. L-homoserine:NADP+ oxidoreductase, EC 1.1.1.3
   H(+) + L-aspartate 4-semialdehyde + NADPH ⇌ L-homoserine zwitterion + NADP(+)  (intracellular)
   Genes: Tlet_1364
   KEGG R01775

27. L-Aspartate-4-semialdehyde:NADP+ oxidoreductase (phosphorylating), EC 1.2.1.11
   H(+) + 4-phosphonato-L-aspartic acid(2-) + NADPH ⇌ L-aspartate 4-semialdehyde + NADP(+) + phosphate  (intracellular)
   Genes: Tlet_1360 or MetaCyc_GI64_1391_MONOMER
   KEGG R02291

28. L-Cysteine:2-oxoglutarate aminotransferase, EC 2.6.1.1, 2.6.1.3
   2-oxoglutarate + L-cysteine zwitterion ⇌ 3-mercaptopyruvate + L-glutamate  (intracellular)
   Genes: Tlet_0297 or Tlet_0495
   KEGG R00895

29. L-cysteate:2-oxoglutarate aminotransferase, EC 2.6.1.1
   2-oxoglutarate + L-cysteate(1-) ⇌ 3-sulfonatopyruvate(2-) + L-glutamate  (intracellular)
   Genes: Tlet_0297 or Tlet_0495 or MetaCyc_GI64_503_MONOMER
   KEGG R02433

30. 3-sulfino-L-alanine:2-oxoglutarate aminotransferase, EC 2.6.1.-, 2.6.1.1
   2-oxoglutarate + 3-sulfino-L-alanine ⇌ 3-sulfinyl-pyruvate + L-glutamate  (intracellular)
   Genes: Tlet_0297 or Tlet_0495
   KEGG R02619

31. ATP:L-aspartate 4-phosphotransferase, EC 2.7.2.4
   ATP + L-aspartate(1-) ⇌ 4-phosphonato-L-aspartic acid(2-) + ADP  (intracellular)
   Genes: Tlet_0731 or Tlet_1364 or MetaCyc_GI64_745_MONOMER or MetaCyc_GI64_1395_MONOMER
   KEGG R00480

32. 5-Methylthio-5-deoxy-D-ribose-1-phosphate ketol-isomerase, EC 5.3.1.23
   S-methyl-5-thio-alpha-D-ribose 1-phosphate(2-) ⇌ S-methyl-5-thio-D-ribulose 1-phosphate(2-)  (intracellular)
   Genes: Tlet_0065 or Tlet_1681 or MetaCyc_GI64_66_MONOMER or MetaCyc_GI64_1722_MONOMER
   KEGG R04420

33. ATP:S5-methyl-5-thio-D-ribose 1-phosphotransferase, EC 2.7.1.100
   H(+) + S-methyl-5-thio-alpha-D-ribose 1-phosphate(2-) + ADP ⇌ ATP + 5-S-methyl-5-thio-alpha-D-ribofuranose  (intracellular)
   Genes: Tlet_1680 or MetaCyc_GI64_1721_MONOMER
   KEGG R04143

34. Methylthioadenosine methylthioribohydrolase, EC 3.2.2.16, 3.2.2.9
   adenine + 5-S-methyl-5-thio-alpha-D-ribofuranose ⇌ 5'-S-methyl-5'-thioadenosine + H2O  (intracellular)
   Genes: Tlet_0708
   KEGG R01401

35. S-Adenosyl-L-homocysteine homocysteinylribohydrolase, EC 3.2.2.9
   adenine + S-(5-deoxy-D-ribos-5-yl)-L-homocysteine zwitterion ⇌ S-adenosyl-L-homocysteine + H2O  (intracellular)
   Genes: Tlet_0708
   KEGG R00194

Genes: Tlet_0460, MetaCyc_GI64_465_MONOMER, Tlet_0731, Tlet_1364, MetaCyc_GI64_745_MONOMER, MetaCyc_GI64_1395_MONOMER, Tlet_1360, MetaCyc_GI64_1391_MONOMER, Tlet_0065, Tlet_1681, MetaCyc_GI64_66_MONOMER, MetaCyc_GI64_1722_MONOMER, Tlet_1680, MetaCyc_GI64_1721_MONOMER, Tlet_0708, Tlet_0754, MetaCyc_GI64_770_MONOMER, Tlet_0753, MetaCyc_GI64_769_MONOMER, Tlet_1365, MetaCyc_GI64_1396_MONOMER, Tlet_1859, MetaCyc_GI64_1133_MONOMER, Tlet_0786, MetaCyc_GI64_802_MONOMER, Tlet_0879, MetaCyc_GI64_900_MONOMER, Tlet_0973, MetaCyc_GI64_999_MONOMER, Tlet_0974, MetaCyc_GI64_1000_MONOMER, Tlet_1944, Tlet_1945, Tlet_0297, Tlet_0495, MetaCyc_GI64_503_MONOMER, Tlet_0557, MetaCyc_GI64_568_MONOMER, Tlet_1246, MetaCyc_GI64_1440_MONOMER

Subsystem: Cysteine and methionine metabolism